Metabolic pathways - Salmonella enterica subsp. enterica serovar Typhimurium DT2 (part 7 of 10)
KEGG pathway senr01100
Organism: Salmonella enterica subsp. enterica serovar Typhimurium DT2 (Prokaryotes > Bacteria > Enterobacteria > Salmonella)
The steps and any description are KEGG's general ones. This genome's genes are matched to them by orthology.

Further reactions
* Malonyl-[acyl-carrier protein] + Hexadecanoyl-[acp] <=> 3-Oxostearoyl-[acp]. Hexadecanoyl-[acp] + Malonyl-[acyl-carrier protein] <=> 3-Oxostearoyl-[acp] + Acyl-carrier protein + CO2 (R07762, EC 2.3.1.179, 2.3.1.41). Catalysed by 3-oxoacyl-[acyl-carrier-protein] synthase I: fabB; 3-oxoacyl-[acyl-carrier-protein] synthase II: fabF.
* 3-Oxostearoyl-[acp] <=> (3R)-3-Hydroxyoctadecanoyl-[acyl-carrier protein]. 3-Oxostearoyl-[acp] + NADPH + H+ <=> (3R)-3-Hydroxyoctadecanoyl-[acyl-carrier protein] + NADP+ (R07763, EC 1.1.1.100). Catalysed by 3-oxoacyl-[acyl-carrier protein] reductase: fabG.
* (3R)-3-Hydroxyoctadecanoyl-[acyl-carrier protein] <=> (2E)-Octadecenoyl-[acp]. (3R)-3-Hydroxyoctadecanoyl-[acyl-carrier protein] <=> (2E)-Octadecenoyl-[acp] + H2O (R07764, EC 2.3.1.-, 4.2.1.-). Catalysed by 3-hydroxyacyl-[acyl-carrier-protein] dehydratase: fabZ.
* (2E)-Octadecenoyl-[acp] <=> Octadecanoyl-[acyl-carrier protein]. (2E)-Octadecenoyl-[acp] + NADH + H+ <=> Octadecanoyl-[acyl-carrier protein] + NAD+ (R07765, EC 1.3.1.9). Catalysed by enoyl-[acyl-carrier protein] reductase I: fabI.
* Octanoic acid <=> [Lipoyl-carrier protein E2]-N6-octanoyl-L-lysine. ATP + Octanoic acid + Lipoyl-carrier protein E2 <=> [Lipoyl-carrier protein E2]-N6-octanoyl-L-lysine + AMP + Diphosphate (R12429, EC 6.3.1.20). Catalysed by lipoate---protein ligase: lplA (STMDT2_44201).
* Retinol <=> Retinal. Retinol + NAD+ <=> Retinal + NADH + H+ (R02124, EC 1.1.1.1). Catalysed by alcohol dehydrogenase: STMDT2_39071; S-(hydroxymethyl)glutathione dehydrogenase / alcohol dehydrogenase: adhC (STMDT2_15501); alcohol dehydrogenase, propanol-preferring: adhP (STMDT2_14901).
* CoA <=> Acyl-carrier protein. CoA + Apo-[acyl-carrier protein] <=> Adenosine 3',5'-bisphosphate + Acyl-carrier protein (R01625, EC 2.7.8.7, 2.7.8.-). Catalysed by holo-[acyl-carrier protein] synthase: acpS (STMDT2_25381); enterobactin synthetase component D / holo-[acyl-carrier protein] synthase: entD (STMDT2_05751); 4'-phosphopantetheinyl transferase: STMDT2_34681.
* Acyl-carrier protein <=> Pantetheine 4'-phosphate. Acyl-carrier protein + H2O <=> Pantetheine 4'-phosphate + Apo-[acyl-carrier protein] (R01623, EC 3.1.4.14). Catalysed by acyl carrier protein phosphodiesterase: yajB (STMDT2_03991).
* Pantetheine 4'-phosphate <=> Dephospho-CoA. Dephospho-CoA + H2O <=> Pantetheine 4'-phosphate + AMP (R03036, EC 3.6.1.9). Catalysed by nucleoside triphosphate diphosphatase: STMDT2_28541.
* Acetoacetyl-CoA <=> Acetoacetate. Acetoacetyl-CoA + Acetate <=> Acetoacetate + Acetyl-CoA (R01359, EC 2.8.3.8). Catalysed by acetate CoA-transferase: STMDT2_12901.
* (S)-3-Hydroxybutanoyl-CoA <=> (R)-3-Hydroxybutanoyl-CoA (R03276, EC 5.1.2.3). Catalysed by 3-hydroxyacyl-CoA dehydrogenase / enoyl-CoA hydratase / 3-hydroxybutyryl-CoA epimerase: STMDT2_23571; 3-hydroxyacyl-CoA dehydrogenase / enoyl-CoA hydratase / 3-hydroxybutyryl-CoA epimerase / enoyl-CoA isomerase: fadB.
* 3-Oxopropanoate <=> beta-Alanine. beta-Alanine + 2-Oxoglutarate <=> 3-Oxopropanoate + L-Glutamate (R00908, EC 2.6.1.19). Catalysed by 4-aminobutyrate aminotransferase / (S)-3-amino-2-methylpropionate transaminase / 5-aminovalerate transaminase: gabT.
* Propanoyl-CoA <=> Propanoyl phosphate. Propanoyl-CoA + Orthophosphate <=> Propanoyl phosphate + CoA (R00921, EC 2.3.1.222, 2.3.1.8). Catalysed by phosphate acetyltransferase: pta; phosphate propanoyltransferase: pduL (STMDT2_20201).
* Propanoyl-CoA <=> 2-Methylacetoacetyl-CoA. Propanoyl-CoA + Acetyl-CoA <=> CoA + 2-Methylacetoacetyl-CoA (R00927, EC 2.3.1.16). Catalysed by acetyl-CoA acyltransferase: STMDT2_23581, fadA.
* 2,5-Dichloro-4-oxohex-2-enedioate <=> 2,5-Dichloro-carboxymethylenebut-2-en-4-olide. 2,5-Dichloro-carboxymethylenebut-2-en-4-olide + H2O <=> 2,5-Dichloro-4-oxohex-2-enedioate (R06835, EC 3.1.1.45). Catalysed by carboxymethylenebutenolidase: ysgA (STMDT2_38351).
* Fumarate <=> L-Aspartate. L-Aspartate <=> Fumarate + Ammonia (R00490, EC 4.3.1.1). Catalysed by aspartate ammonia-lyase: aspA (STMDT2_41771).
* L-Glutamate <=> L-Glutamine. L-Glutamine + H2O <=> L-Glutamate + Ammonia (R00256, EC 3.5.1.2, 6.3.5.5). Catalysed by glutaminase: STMDT2_14521; carbamoyl-phosphate synthase large subunit: carB; carbamoyl-phosphate synthase small subunit: carA.
* 2-Oxoglutaramate <=> 2-Oxoglutarate. 2-Oxoglutaramate + H2O <=> 2-Oxoglutarate + Ammonia (R00269, EC 3.5.1.3). Catalysed by omega-amidase: STMDT2_03061.
* L-Glutamate <=> D-Glutamate (R00260, EC 5.1.1.3). Catalysed by glutamate racemase: murI (STMDT2_39941).
* 2-Oxoglutarate <=> L-Glutamate. 2 L-Glutamate + NADP+ <=> L-Glutamine + 2-Oxoglutarate + NADPH + H+ (R00114, EC 1.4.1.13). Catalysed by glutamate synthase (NADPH) large chain: gltB; glutamate synthase (NADPH) small chain: gltD.
* L-Glutamate <=> (S)-1-Pyrroline-5-carboxylate. (S)-1-Pyrroline-5-carboxylate + NAD+ + 2 H2O <=> L-Glutamate + NADH + H+ (R00707, EC 1.2.1.88). Catalysed by RHH-type transcriptional regulator, proline utilization regulon repressor / proline dehydrogenase / delta 1-pyrroline-5-carboxylate dehydrogenase: putA.
* 2-Oxoglutarate <=> L-Glutamate. L-Glutamate + NAD+ + H2O <=> 2-Oxoglutarate + Ammonia + NADH + H+ (R00243, EC 1.4.1.3). Catalysed by glutamate dehydrogenase (NAD(P)+): gdhA.
* Glyoxylate <=> 2-Hydroxy-3-oxopropanoate. 2 Glyoxylate <=> 2-Hydroxy-3-oxopropanoate + CO2 (R00013, EC 4.1.1.47). Catalysed by tartronate-semialdehyde synthase: gcl (STMDT2_05131).
* 2-Hydroxy-3-oxopropanoate <=> 2-Dehydro-3-deoxy-D-glucarate. 2-Hydroxy-3-oxopropanoate + Pyruvate <=> 2-Dehydro-3-deoxy-D-glucarate (R03277, EC 4.1.2.20). Catalysed by 2-dehydro-3-deoxyglucarate aldolase: garL (STMDT2_31421).
* Glyoxylate <=> Glycolate. Glycolate + NADP+ <=> Glyoxylate + NADPH + H+ (R00465, EC 1.1.1.79). Catalysed by glyoxylate/hydroxypyruvate/2-ketogluconate reductase: yiaE; glyoxylate/hydroxypyruvate reductase: STMDT2_10691.
* (4R)-4-Hydroxy-2-oxoglutarate <=> L-erythro-4-Hydroxyglutamate. L-erythro-4-Hydroxyglutamate + 2-Oxoglutarate <=> (4R)-4-Hydroxy-2-oxoglutarate + L-Glutamate (R05052, EC 2.6.1.1). Catalysed by aspartate aminotransferase: aspC.
* L-erythro-4-Hydroxyglutamate <=> L-1-Pyrroline-3-hydroxy-5-carboxylate. L-1-Pyrroline-3-hydroxy-5-carboxylate + NAD+ + 2 H2O <=> L-erythro-4-Hydroxyglutamate + NADH + H+ (R04444, EC 1.2.1.88). Catalysed by RHH-type transcriptional regulator, proline utilization regulon repressor / proline dehydrogenase / delta 1-pyrroline-5-carboxylate dehydrogenase: putA.
* L-erythro-4-Hydroxyglutamate <=> L-1-Pyrroline-3-hydroxy-5-carboxylate. L-1-Pyrroline-3-hydroxy-5-carboxylate + NADP+ + 2 H2O <=> L-erythro-4-Hydroxyglutamate + NADPH + H+ (R04445, EC 1.2.1.88). Catalysed by RHH-type transcriptional regulator, proline utilization regulon repressor / proline dehydrogenase / delta 1-pyrroline-5-carboxylate dehydrogenase: putA.
* L-erythro-4-Hydroxyglutamate <=> L-4-Hydroxyglutamate semialdehyde. L-erythro-4-Hydroxyglutamate + NADH + H+ <=> L-4-Hydroxyglutamate semialdehyde + NAD+ + H2O (R05051, EC 1.2.1.88). Catalysed by RHH-type transcriptional regulator, proline utilization regulon repressor / proline dehydrogenase / delta 1-pyrroline-5-carboxylate dehydrogenase: putA.
* Pyridoxine <=> Pyridoxine phosphate. ATP + Pyridoxine <=> ADP + Pyridoxine phosphate (R01909, EC 2.7.1.35). Catalysed by pyridoxine kinase: pdxY (STMDT2_13801), pdxK (STMDT2_23981).
* Hydroxypyruvate <=> 2-Hydroxy-3-oxopropanoate (R01394, EC 5.3.1.22). Catalysed by hydroxypyruvate isomerase: gip (STMDT2_05141).
* Glycine <=> L-2-Amino-3-oxobutanoic acid. Acetyl-CoA + Glycine <=> CoA + L-2-Amino-3-oxobutanoic acid (R00371, EC 2.3.1.29). Catalysed by glycine C-acetyltransferase: kbl (STMDT2_35951).
* L-Threonine <=> L-2-Amino-3-oxobutanoic acid. L-Threonine + NAD+ <=> L-2-Amino-3-oxobutanoic acid + NADH + H+ (R01465, EC 1.1.1.103). Catalysed by threonine 3-dehydrogenase: tdh (STMDT2_35941).
* Ammonia <=> Hydroxylamine. Ammonia + NAD+ + H2O <=> Hydroxylamine + NADH + H+ (R00143, EC 1.7.99.1). Catalysed by hydroxylamine reductase: STMDT2_08751.
* Ammonia <=> Carbamoyl phosphate. ATP + Ammonia + HCO3- <=> ADP + Carbamoyl phosphate + H2O (R00150, EC 2.7.2.2). Catalysed by carbamate kinase: arcC (STMDT2_05271), STMDT2_43121.
* Carbamoyl phosphate + Oxamate <=> Oxalureate. Carbamoyl phosphate + Oxamate <=> Orthophosphate + Oxalureate (R02937, EC 2.1.3.5). Catalysed by oxamate carbamoyltransferase subunit AllF: fdrA (STMDT2_05241).
* L-Aspartate <=> D-Aspartate (R00491, EC 5.1.1.13). Catalysed by aspartate racemase: STMDT2_43571.
* Pyruvate <=> (S)-Lactate. (S)-Lactate + 2 Ferricytochrome c <=> Pyruvate + 2 Ferrocytochrome c + 2 H+ (R00196, EC 1.1.2.3). Catalysed by L-lactate dehydrogenase (cytochrome): lctD (STMDT2_35781).
* Acetate <=> Acetyl adenylate. ATP + Acetate <=> Diphosphate + Acetyl adenylate (R00316, EC 6.2.1.1). Catalysed by acetyl-CoA synthetase: acs.
* Acetyl adenylate <=> Acetyl-CoA. Acetyl adenylate + CoA <=> AMP + Acetyl-CoA (R00236, EC 6.2.1.1). Catalysed by acetyl-CoA synthetase: acs.
* Acetaldehyde <=> Acetate. Acetaldehyde + NADP+ + H2O <=> Acetate + NADPH + H+ (R00711, EC 1.2.1.-). Catalysed by aldehyde dehydrogenase: aldB (STMDT2_35641).
* Acetaldehyde <=> Phosphonoacetaldehyde. Phosphonoacetaldehyde + H2O <=> Acetaldehyde + Orthophosphate (R00747, EC 3.11.1.1). Catalysed by phosphonoacetaldehyde hydrolase: phnX (STMDT2_04281).
* Acetyl phosphate <=> Acetate. Acetyl phosphate + H2O <=> Acetate + Orthophosphate (R00317, EC 3.6.1.7). Catalysed by acylphosphatase: STMDT2_10201.
* Pyruvate <=> Acetyl-CoA. Acetyl-CoA + Formate <=> CoA + Pyruvate (R00212, EC 2.3.1.54). Catalysed by formate C-acetyltransferase: pflB (STMDT2_09091), tdcE (STMDT2_31331).
* Pyruvate <=> (R)-Lactate. (R)-Lactate + NAD+ <=> Pyruvate + NADH + H+ (R00704, EC 1.1.1.28). Catalysed by D-lactate dehydrogenase (quinone): dld (STMDT2_21421); D-lactate dehydrogenase: ldhA (STMDT2_15701).
* Pyruvate <=> L-Cysteine. L-Cysteine + H2O <=> Hydrogen sulfide + Pyruvate + Ammonia (R00782, EC 4.4.1.13). Catalysed by cysteine-S-conjugate beta-lyase: metC.
* L-Cystine <=> Thiocysteine. L-Cystine + H2O <=> Pyruvate + Ammonia + Thiocysteine (R02408, EC 4.4.1.13). Catalysed by cysteine-S-conjugate beta-lyase: metC.
* L-Cysteate <=> 3-Sulfopyruvate. L-Cysteate + 2-Oxoglutarate <=> 3-Sulfopyruvate + L-Glutamate (R02433, EC 2.6.1.1). Catalysed by aspartate aminotransferase: aspC.
* D-Alanine <=> D-Alanyl-D-alanine. ATP + 2 D-Alanine <=> ADP + Orthophosphate + D-Alanyl-D-alanine (R01150, EC 6.3.2.4). Catalysed by D-alanine-D-alanine ligase: ddl (STMDT2_01321), ddlA (STMDT2_03761).
* Pyruvate <=> Mercaptopyruvate. Mercaptopyruvate + Thioredoxin <=> Hydrogen sulfide + Pyruvate + Thioredoxin disulfide (R03105, EC 2.8.1.2). Catalysed by thiosulfate/3-mercaptopyruvate sulfurtransferase: sseA (STMDT2_24941).
* L-Cysteine <=> D-Cysteine (R00903, EC 5.1.1.10). Catalysed by amino-acid racemase: ygeA.
* D-Cysteine <=> Pyruvate. D-Cysteine + H2O <=> Hydrogen sulfide + Ammonia + Pyruvate (R01874, EC 4.4.1.15). Catalysed by D-cysteine desulfhydrase: dcyD (STMDT2_18771).
* Pyruvate <=> Acetate. Pyruvate + Ubiquinone + H2O <=> Acetate + Ubiquinol + CO2 (R03145, EC 1.2.5.1). Catalysed by pyruvate dehydrogenase (quinone): poxB (STMDT2_08731).
* 3-Sulfinylpyruvate <=> 3-Sulfino-L-alanine. 3-Sulfino-L-alanine + 2-Oxoglutarate <=> 3-Sulfinylpyruvate + L-Glutamate (R02619, EC 2.6.1.1). Catalysed by aspartate aminotransferase: aspC.
* L-Cysteine + [Enzyme]-cysteine <=> [Enzyme]-S-sulfanylcysteine. [Enzyme]-cysteine + L-Cysteine <=> [Enzyme]-S-sulfanylcysteine + L-Alanine (R07460, EC 2.8.1.7). Catalysed by cysteine desulfurase: iscS (STMDT2_25041).
* Pyruvate <=> (R)-Lactate. (R)-Lactate + Quinone <=> Pyruvate + Hydroquinone (R11591, EC 1.1.5.12). Catalysed by D-lactate dehydrogenase (quinone): dld.
* Mercaptopyruvate <=> L-Cysteine. L-Cysteine + 2-Oxoglutarate <=> Mercaptopyruvate + Glutamate (R00896, EC 2.6.1.1). Catalysed by aspartate aminotransferase: aspC.
* Methylglyoxal <=> Hydroxyacetone. Methylglyoxal + NADPH + H+ <=> Hydroxyacetone + NADP+ (R02528, EC 1.1.1.-). Catalysed by NADP-dependent alcohol dehydrogenase: STMDT2_30581.
* Phosphoenolpyruvate <=> Pyruvate. Nucleoside triphosphate + Pyruvate <=> NDP + Phosphoenolpyruvate (R02320, EC 2.7.1.40). Catalysed by pyruvate kinase: pykF, pykA.
* Oxaloacetate <=> L-Aspartate. L-Aspartate + H2O + Oxygen <=> Oxaloacetate + Ammonia + Hydrogen peroxide (R00357, EC 1.4.3.16). Catalysed by L-aspartate oxidase: nadB.
* Oxaloacetate <=> Pyruvate. Oxaloacetate + 2 Sodium cation <=> Pyruvate + CO2 + 2 Sodium cation (R12212, EC 7.2.4.2). Catalysed by oxaloacetate decarboxylase (Na+ extruding) subunit alpha: STMDT2_00561, oadA (STMDT2_07451), oadA2 (STMDT2_32441); oxaloacetate decarboxylase (Na+ extruding) subunit gamma: oadG (STMDT2_00571), oadG2 (STMDT2_07441), STMDT2_32451; carboxybiotin decarboxylase: oadB2 (STMDT2_07461), STMDT2_32431.
* L-Threonine <=> L-Threonine O-3-phosphate. L-Threonine + ATP <=> L-Threonine O-3-phosphate + ADP (R06531, EC 2.7.1.177). Catalysed by L-threonine kinase: pduX (STMDT2_20311).
* L-Threonine O-3-phosphate <=> D-1-Aminopropan-2-ol O-phosphate. L-Threonine O-3-phosphate <=> D-1-Aminopropan-2-ol O-phosphate + CO2 (R06530, EC 4.1.1.81). Catalysed by threonine-phosphate decarboxylase: cobD (STMDT2_06351).
* 2-Oxoglutarate <=> Succinyl-CoA. 2-Oxoglutarate + CoA + NAD+ <=> Succinyl-CoA + CO2 + NADH + H+ (R08549, EC 1.2.1.105). Catalysed by 2-oxoglutarate dehydrogenase E1 component: sucA; dihydrolipoyl dehydrogenase: lpdA; 2-oxoglutarate dehydrogenase E2 component (dihydrolipoamide succinyltransferase): sucB.
* D-Glutamate <=> D-Glutamine. D-Glutamine + H2O <=> D-Glutamate + Ammonia (R01579, EC 3.5.1.2). Catalysed by glutaminase: STMDT2_14521.
* L-Glutamine <=> D-Glutamine (R00579, EC 5.1.1.10). Catalysed by amino-acid racemase: ygeA.
* (3S)-Citramalyl-CoA <=> Itaconyl-CoA. (3S)-Citramalyl-CoA <=> Itaconyl-CoA + H2O (R02491, EC 4.2.1.56). Catalysed by itaconyl-CoA hydratase: STMDT2_30131.
* Succinate semialdehyde <=> 2,4-Dihydroxyhept-2-enedioate. Succinate semialdehyde + Pyruvate <=> 2,4-Dihydroxyhept-2-enedioate (R01647, EC 4.1.2.52). Catalysed by 4-hydroxy-2-oxoheptanedioate aldolase: hpaI (STMDT2_10421).
* 4-Hydroxybutanoic acid <=> Succinate semialdehyde. 4-Hydroxybutanoic acid + NAD+ <=> Succinate semialdehyde + NADH + H+ (R01644, EC 1.1.1.61). Catalysed by 4-hydroxybutyrate dehydrogenase / sulfolactaldehyde 3-reductase: yihU.
* 2-Methylpropanoyl-CoA <=> 2-Methylprop-2-enoyl-CoA. 2-Methylpropanoyl-CoA + Acceptor <=> 2-Methylprop-2-enoyl-CoA + Reduced acceptor (R02661, EC 1.3.8.7). Catalysed by acyl-CoA dehydrogenase: STMDT2_08331.
* 2-Methylprop-2-enoyl-CoA <=> (S)-3-Hydroxyisobutyryl-CoA. 2-Methylprop-2-enoyl-CoA + H2O <=> (S)-3-Hydroxyisobutyryl-CoA (R04224, EC 4.2.1.17). Catalysed by 3-hydroxyacyl-CoA dehydrogenase / enoyl-CoA hydratase / 3-hydroxybutyryl-CoA epimerase: STMDT2_23571; 3-hydroxyacyl-CoA dehydrogenase / enoyl-CoA hydratase / 3-hydroxybutyryl-CoA epimerase / enoyl-CoA isomerase: fadB.
* (S)-Methylmalonate semialdehyde <=> Propanoyl-CoA. (S)-Methylmalonate semialdehyde + CoA + NAD+ <=> Propanoyl-CoA + CO2 + NADH + H+ (R00935, EC 1.2.1.27). Catalysed by malonate-semialdehyde dehydrogenase (acetylating) / methylmalonate-semialdehyde dehydrogenase: STMDT2_42691.
* (S)-Methylmalonate semialdehyde <=> L-3-Aminoisobutanoate. L-3-Aminoisobutanoate + 2-Oxoglutarate <=> (S)-Methylmalonate semialdehyde + L-Glutamate (R04188, EC 2.6.1.22). Catalysed by 4-aminobutyrate aminotransferase / (S)-3-amino-2-methylpropionate transaminase / 5-aminovalerate transaminase: gabT.
* (9Z,12Z,15Z)-Octadecatrienoic acid <=> Phosphatidylcholine. Phosphatidylcholine + H2O <=> 1-Acyl-sn-glycero-3-phosphocholine + (9Z,12Z,15Z)-Octadecatrienoic acid (R07859, EC 3.1.1.4). Catalysed by phospholipase A1/A2: pldA (STMDT2_38251).
* (9Z,12Z,15Z)-Octadecatrienoic acid <=> Phosphatidylcholine. Phosphatidylcholine + H2O <=> 2-Acyl-sn-glycero-3-phosphocholine + (9Z,12Z,15Z)-Octadecatrienoic acid (R07860, EC 3.1.1.32). Catalysed by phospholipase A1/A2: pldA.
* D-Phenylalanine <=> Phenylpyruvate. D-Phenylalanine + H2O + Quinone <=> Phenylpyruvate + Ammonia + Hydroquinone (R01374, EC 1.4.5.1). Catalysed by D-amino-acid dehydrogenase: dadA (STMDT2_17231).
* Phenylacetic acid <=> Phenylacetaldehyde. Phenylacetaldehyde + NAD+ + H2O <=> Phenylacetic acid + NADH + H+ (R02536, EC 1.2.1.39). Catalysed by phenylacetaldehyde dehydrogenase: STMDT2_30231.
* 2,5-Dihydroxybenzoate <=> Maleylpyruvate. 2,5-Dihydroxybenzoate + Oxygen <=> Maleylpyruvate (R02656, EC 1.13.11.4). Catalysed by gentisate 1,2-dioxygenase: STMDT2_21551.
* 3-Fumarylpyruvate <=> Fumarate + Pyruvate. 3-Fumarylpyruvate + H2O <=> Fumarate + Pyruvate (R01085, EC 3.7.1.20). Catalysed by fumarylpyruvate hydrolase: STMDT2_21541.
* L-Phenylalanine <=> N-Acetyl-L-phenylalanine. Acetyl-CoA + L-Phenylalanine <=> CoA + N-Acetyl-L-phenylalanine (R00693, EC 2.3.1.53). Catalysed by L-phenylalanine/L-methionine N-acetyltransferase: STMDT2_34321.
* L-Phenylalanine <=> 2-Phenylacetamide. L-Phenylalanine + Oxygen <=> 2-Phenylacetamide + CO2 (R00698, EC 1.11.1.21). Catalysed by catalase-peroxidase: katG (STMDT2_39701).
* 4-Hydroxyphenylacetaldehyde <=> 4-Hydroxyphenylacetate. 4-Hydroxyphenylacetaldehyde + NAD+ + H2O <=> 4-Hydroxyphenylacetate + NADH + H+ (R02695, EC 1.2.1.39). Catalysed by phenylacetaldehyde dehydrogenase: STMDT2_30231.
* 4-Hydroxyphenylacetate <=> 3,4-Dihydroxyphenylacetate. 4-Hydroxyphenylacetate + Oxygen + NADH + H+ <=> 3,4-Dihydroxyphenylacetate + NAD+ + H2O (R02698, EC 1.14.14.9). Catalysed by 4-hydroxyphenylacetate 3-monooxygenase: hpaB (STMDT2_10351); flavin reductase (NADH): hpaC.
* Mandelonitrile <=> Prunasin. Prunasin + H2O <=> Mandelonitrile + D-Glucose (R02558, EC 3.2.1.21). Catalysed by beta-glucosidase: bglX (STMDT2_21411).
* Prunasin <=> Amygdalin. Prunasin + D-Glucose <=> Amygdalin + H2O (R02985, EC 3.2.1.21). Catalysed by beta-glucosidase: bglX.
* Quercetin <=> Isoquercitrin. Isoquercitrin + H2O <=> Quercetin + beta-D-Glucose (R13065, EC 3.2.1.21). Catalysed by beta-glucosidase: bglX.
* 4-Coumaryl alcohol <=> p-Hydroxyphenyl lignin (R04007, EC 1.11.1.21). Catalysed by catalase-peroxidase: katG.
* Coniferyl alcohol <=> Guaiacyl lignin (R02596, EC 1.11.1.21). Catalysed by catalase-peroxidase: katG.
* Sinapyl alcohol <=> Syringyl lignin (R03919, EC 1.11.1.21). Catalysed by catalase-peroxidase: katG.
* Itaconate <=> Itaconyl-CoA. ATP + Itaconate + CoA <=> ADP + Orthophosphate + Itaconyl-CoA (R02404, EC 6.2.1.5). Catalysed by succinyl-CoA synthetase alpha subunit: sucD; succinyl-CoA synthetase beta subunit: sucC.
* Itaconate <=> Itaconyl-CoA. Succinyl-CoA + Itaconate <=> Succinate + Itaconyl-CoA (R02407, EC 2.8.3.-). Catalysed by itaconate CoA-transferase: STMDT2_30121.
* Glycerone phosphate <=> Methylglyoxal. Glycerone phosphate <=> Methylglyoxal + Orthophosphate (R01016, EC 4.2.3.3). Catalysed by methylglyoxal synthase: mgsA (STMDT2_10131).
* 2-Deoxy-5-keto-D-gluconic acid 6-phosphate <=> 2-Deoxy-5-keto-D-gluconic acid. 2-Deoxy-5-keto-D-gluconic acid + ATP <=> 2-Deoxy-5-keto-D-gluconic acid 6-phosphate + ADP (R05661, EC 2.7.1.92). Catalysed by 5-dehydro-2-deoxygluconokinase: STMDT2_42761.
* D-Ribulose 5-phosphate <=> D-Ribulose. ATP + D-Ribulose <=> ADP + D-Ribulose 5-phosphate (R01526, EC 2.7.1.16). Catalysed by L-ribulokinase: araB (STMDT2_01051).
* GTP <=> GMP. GTP + H2O <=> GMP + Diphosphate (R00426, EC 3.6.1.9). Catalysed by nucleoside triphosphate diphosphatase: STMDT2_28541.
* GTP <=> Guanosine 3'-diphosphate 5'-triphosphate. ATP + GTP <=> AMP + Guanosine 3'-diphosphate 5'-triphosphate (R00429, EC 2.7.6.5). Catalysed by GTP pyrophosphokinase: relA (STMDT2_28581); GTP diphosphokinase / guanosine-3',5'-bis(diphosphate) 3'-diphosphatase: spoT (STMDT2_36281).
* Guanosine 3'-diphosphate 5'-triphosphate <=> Guanosine 3',5'-bis(diphosphate). Guanosine 3'-diphosphate 5'-triphosphate + H2O <=> Guanosine 3',5'-bis(diphosphate) + Orthophosphate (R03409, EC 3.6.1.11, 3.6.1.40). Catalysed by exopolyphosphatase / guanosine-5'-triphosphate,3'-diphosphate pyrophosphatase: ppx (STMDT2_24651), gppA (STMDT2_37851).
* Guanosine 3',5'-bis(diphosphate) <=> GDP. Guanosine 3',5'-bis(diphosphate) + H2O <=> GDP + Diphosphate (R00336, EC 3.1.7.2). Catalysed by GTP diphosphokinase / guanosine-3',5'-bis(diphosphate) 3'-diphosphatase: spoT.
* GDP <=> GTP. GTP + Pyruvate <=> GDP + Phosphoenolpyruvate (R00430, EC 2.7.1.40). Catalysed by pyruvate kinase: pykF, pykA.
* GTP <=> 3',5'-Cyclic GMP. GTP <=> 3',5'-Cyclic GMP + Diphosphate (R00434, EC 4.6.1.1). Catalysed by adenylate cyclase, class 1: cyaA (STMDT2_38061).
* GMP <=> Guanosine. ATP + Guanosine <=> ADP + GMP (R01228, EC 2.7.1.73). Catalysed by inosine kinase: gsk (STMDT2_04871).
* Guanine <=> GMP. GMP + Diphosphate <=> Guanine + 5-Phospho-alpha-D-ribose 1-diphosphate (R01229, EC 2.4.2.22, 2.4.2.8). Catalysed by hypoxanthine phosphoribosyltransferase: hpt (STMDT2_01721); xanthine phosphoribosyltransferase: gpt (STMDT2_03151).
* Xanthine <=> Xanthosine 5'-phosphate. Xanthosine 5'-phosphate + Diphosphate <=> Xanthine + 5-Phospho-alpha-D-ribose 1-diphosphate (R02142, EC 2.4.2.22, 2.4.2.8). Catalysed by hypoxanthine phosphoribosyltransferase: hpt; xanthine phosphoribosyltransferase: gpt.
* Xanthosine 5'-phosphate <=> Xanthosine. Xanthosine 5'-phosphate + H2O <=> Xanthosine + Orthophosphate (R02719, EC 3.1.3.5). Catalysed by 5'-nucleotidase: nagD; 5'/3'-nucleotidase: surE; 5'-nucleotidase / UDP-sugar diphosphatase: ushA.
* Xanthosine <=> Xanthine. Xanthosine + Orthophosphate <=> Xanthine + alpha-D-Ribose 1-phosphate (R02297, EC 2.4.2.1). Catalysed by purine-nucleoside phosphorylase: xapA; purine-nucleoside phosphorylase: deoD; purine/pyrimidine-nucleoside phosphorylase: yaiE.
* dGTP <=> dGMP. dGTP + H2O <=> dGMP + Diphosphate (R01855, EC 3.6.1.-). Catalysed by XTP/dITP diphosphohydrolase: STMDT2_29981.
* dGTP <=> Deoxyguanosine. dGTP + H2O <=> Deoxyguanosine + Triphosphate (R01856, EC 3.1.5.1). Catalysed by dGTPase: dgt (STMDT2_02101).
* Deoxyguanosine <=> dGMP. dGMP + H2O <=> Deoxyguanosine + Orthophosphate (R01968, EC 3.1.3.5, 3.1.3.89). Catalysed by 5'-nucleotidase: nagD; 5'/3'-nucleotidase: surE; 5'-nucleotidase: STMDT2_19671; 5'-deoxynucleotidase: STMDT2_23011; 5'-nucleotidase / UDP-sugar diphosphatase: ushA.
* Deoxyguanosine <=> Guanine. Deoxyguanosine + Orthophosphate <=> Guanine + 2-Deoxy-D-ribose 1-phosphate (R01969, EC 2.4.2.1). Catalysed by purine-nucleoside phosphorylase: xapA; purine-nucleoside phosphorylase: deoD.
* GTP <=> dGTP. GTP + Formate <=> dGTP + CO2 + H2O (R11633, EC 1.1.98.6). Catalysed by ribonucleoside-triphosphate reductase (formate): nrdD (STMDT2_42981).
* Dihydrofolate <=> Folate. Dihydrofolate + NAD+ <=> Folate + NADH + H+ (R02235, EC 1.5.1.3). Catalysed by dihydrofolate reductase: folA.
* Folate <=> Tetrahydrofolate. Tetrahydrofolate + 2 NAD+ <=> Folate + 2 NADH + 2 H+ (R00937, EC 1.5.1.3). Catalysed by dihydrofolate reductase: folA.
* Tetrahydrofolate <=> 10-Formyltetrahydrofolate. 10-Formyltetrahydrofolate + H2O <=> Formate + Tetrahydrofolate (R00944, EC 3.5.1.10). Catalysed by formyltetrahydrofolate deformylase: purU (STMDT2_16801).
* Folinic acid <=> 5,10-Methenyltetrahydrofolate. ATP + Folinic acid + H+ <=> ADP + Orthophosphate + 5,10-Methenyltetrahydrofolate (R02301, EC 6.3.3.2). Catalysed by 5-formyltetrahydrofolate cyclo-ligase: STMDT2_29571.
* Tetrahydrofolate <=> 10-Formyltetrahydrofolate. L-Methionyl-tRNA + 10-Formyltetrahydrofolate <=> Tetrahydrofolate + N-Formylmethionyl-tRNA (R03940, EC 2.1.2.9). Catalysed by methionyl-tRNA formyltransferase: fmt (STMDT2_32941).
* Tetrahydrofolate <=> 5,10-Methenyltetrahydrofolate. 5'-Phosphoribosylglycinamide + 5,10-Methenyltetrahydrofolate + H2O <=> 5'-Phosphoribosyl-N-formylglycinamide + Tetrahydrofolate (R04326, EC 2.1.2.2). Catalysed by phosphoribosylglycinamide formyltransferase 1: purN.
* Folate <=> Tetrahydrofolate. Tetrahydrofolate + 2 NADP+ <=> Folate + 2 NADPH + 2 H+ (R00940, EC 1.5.1.3). Catalysed by dihydrofolate reductase: folA.
* Dihydrofolate <=> Folate. Dihydrofolate + NADP+ <=> Folate + NADPH + H+ (R02236, EC 1.5.1.3). Catalysed by dihydrofolate reductase: folA.
* Hydrogen sulfide <=> Thiosulfate. Thiosulfate + Menaquinol <=> Sulfite + Hydrogen sulfide + Menaquinone (R10149, EC 1.8.5.5). Catalysed by thiosulfate reductase / polysulfide reductase chain A: phsA (STMDT2_20381); thiosulfate reductase electron transport protein: phsB (STMDT2_20371); thiosulfate reductase cytochrome b subunit: phsC (STMDT2_20361).
* Thiosulfate <=> Sulfite. Thiosulfate + Cyanide ion <=> Sulfite + Thiocyanate (R01931, EC 2.8.1.1). Catalysed by thiosulfate/3-mercaptopyruvate sulfurtransferase: sseA; thiosulfate sulfurtransferase: glpE (STMDT2_34121); thiosulfate sulfurtransferase: pspE (STMDT2_16091).
* P1,P4-Bis(5'-adenosyl)tetraphosphate <=> ADP. P1,P4-Bis(5'-adenosyl)tetraphosphate + H2O <=> 2 ADP (R00125, EC 3.6.1.41). Catalysed by bis(5'-nucleosyl)-tetraphosphatase (symmetrical): apaH (STMDT2_00901).
* AMP <=> Adenine. AMP + H2O <=> Adenine + D-Ribose 5-phosphate (R00182, EC 3.2.2.4). Catalysed by AMP nucleosidase: amn (STMDT2_19831); pyrimidine/purine-5'-nucleotide nucleosidase: ygdH (STMDT2_28701).
* Adenosine <=> Adenine. Adenosine + Orthophosphate <=> Adenine + alpha-D-Ribose 1-phosphate (R01561, EC 2.4.2.1). Catalysed by purine-nucleoside phosphorylase: xapA; purine-nucleoside phosphorylase: deoD; purine-nucleoside/S-methyl-5'-thioadenosine phosphorylase / adenosine deaminase: yfiH; purine/pyrimidine-nucleoside phosphorylase: yaiE.
* AMP <=> Adenine. AMP + Diphosphate <=> Adenine + 5-Phospho-alpha-D-ribose 1-diphosphate (R00190, EC 2.4.2.7). Catalysed by adenine phosphoribosyltransferase: apt (STMDT2_04791).
* ATP <=> AMP. ATP + H2O <=> AMP + Diphosphate (R00087, EC 3.6.1.9). Catalysed by nucleoside triphosphate diphosphatase: STMDT2_28541.
* ATP <=> 3',5'-Cyclic AMP. ATP <=> 3',5'-Cyclic AMP + Diphosphate (R00089, EC 4.6.1.1). Catalysed by adenylate cyclase, class 1: cyaA.
* 3',5'-Cyclic AMP <=> AMP. 3',5'-Cyclic AMP + H2O <=> AMP (R00191, EC 3.1.4.53). Catalysed by 3',5'-cyclic-AMP phosphodiesterase: icc (STMDT2_30771).
* dATP <=> dADP. dATP + Pyruvate <=> dADP + Phosphoenolpyruvate (R01138, EC 2.7.1.40). Catalysed by pyruvate kinase: pykF, pykA.
* dADP <=> dAMP. ATP + dAMP <=> ADP + dADP (R01547, EC 2.7.4.3). Catalysed by adenylate kinase: adk.
* dAMP <=> Deoxyadenosine. dAMP + H2O <=> Deoxyadenosine + Orthophosphate (R02088, EC 3.1.3.5, 3.1.3.89). Catalysed by 5'-nucleotidase: nagD; 5'/3'-nucleotidase: surE; 5'-nucleotidase: STMDT2_19671; 5'-deoxynucleotidase: STMDT2_23011; 5'-nucleotidase / UDP-sugar diphosphatase: ushA.
* Deoxyadenosine <=> Deoxyinosine. Deoxyadenosine + H2O <=> Deoxyinosine + Ammonia (R02556, EC 3.5.4.4). Catalysed by adenosine deaminase: add.
* Deoxyadenosine <=> Adenine. Deoxyadenosine + Orthophosphate <=> Adenine + 2-Deoxy-D-ribose 1-phosphate (R02557, EC 2.4.2.1). Catalysed by purine-nucleoside phosphorylase: xapA; purine-nucleoside phosphorylase: deoD.
* ATP <=> dATP. ATP + Formate <=> dATP + CO2 + H2O (R11634, EC 1.1.98.6). Catalysed by ribonucleoside-triphosphate reductase (formate): nrdD.
* Sulfite <=> Hydrogen sulfide. Sulfite + 3 NADH + 3 H+ <=> Hydrogen sulfide + 3 NAD+ + 3 H2O (R10146). Catalysed by anaerobic sulfite reductase subunit C: asrC; anaerobic sulfite reductase subunit A: asrA; anaerobic sulfite reductase subunit B: asrB.
